AGORA 1.03 Bifidobacterium longum infantis ATCC 15697: Cell wall biosynthesis
Organism: Bifidobacterium longum infantis ATCC 15697
29 reactions and 15 genes.

reaction | equation | compartment | EC | gene rule | PMID
G1PACT: glucosamine-1-phosphate N-acetyltransferase | Acetyl-CoA + D-Glucosamine 1-phosphate → N-Acetyl-D-glucosamine 1-phosphate + CoA + H+ | cytosol | 2.3.1.157, 2.3.1.4 | 391904.5.peg.1736 | -
GLNSP1: glutamine synthetase (uaaAgld) | ATP + Ammonium + Undecaprenyl-diphospho-N-acetylmuramoyl-(N-acetylglucosamine)-L-alanyl-D-glutamyl-L-lysyl-D-alanyl-D-alanine → ADP + H+ + phosphate + Undecaprenyl-diphospho-N-acetylmuramoyl-(N-acetylglucosamine)-L-alanyl-D-glutaminyl-L-lysyl-D-alanyl-D-alanine | cytosol | 6.3.1.2 | 391904.5.peg.1898 or 391904.5.peg.830 | -
PGAMT: phosphoglucosamine mutase | D-Glucosamine 1-phosphate ⇌ D-Glucosamine 6-phosphate | cytosol | 5.4.2.10 | 391904.5.peg.2047 | -
TECA5S140: myristoyl-lipoteichoic acid synthesis (n=24), linked, N-acetylglucosamine substituted | Myristoyllipoteichoic acid (n=24), linked, unsubstituted + 24 UDP-N-acetyl-alpha-D-glucosamine(2-) ⇌ 24 H+ + Myristoyllipoteichoic acid (n=24), linked, N-acetyl-D-glucosamine + 24 UDP | cytosol | - | 391904.5.peg.568 | -
TECA5S160: palmitoyl-lipoteichoic acid synthesis (n=24), linked, N-acetylglucosamine substituted | Palmitoyllipoteichoic acid (n=24), linked, unsubstituted + 24 UDP-N-acetyl-alpha-D-glucosamine(2-) ⇌ 24 H+ + Palmitoyllipoteichoic acid (n=24), linked, N-acetyl-D-glucosamine + 24 UDP | cytosol | - | 391904.5.peg.568 | -
TECA5S180: stearoyl-lipoteichoic acid synthesis (n=24), linked, N-acetylglucosamine substituted | Stearoyllipoteichoic acid (n=24), linked, unsubstituted + 24 UDP-N-acetyl-alpha-D-glucosamine(2-) ⇌ 24 H+ + Stearoyllipoteichoic acid (n=24), linked, N-acetyl-D-glucosamine + 24 UDP | cytosol | - | 391904.5.peg.568 | -
TECA5SAI15: anteisopentadecanoyl-lipoteichoic acid synthesis (n=24), linked, N-acetylglucosamine substituted | Anteisopentadecanoyllipoteichoic acid (n=24), linked, unsubstituted + 24 UDP-N-acetyl-alpha-D-glucosamine(2-) ⇌ Anteisopentadecanoyllipoteichoic acid (n=24), linked, N-acetyl-D-glucosamine + 24 H+ + 24 UDP | cytosol | - | 391904.5.peg.568 | -
TECA5SAI17: anteisoheptadecanoyl-lipoteichoic acid synthesis (n=24), linked, N-acetylglucosamine substituted | Anteisoheptadecanoyllipoteichoic acid (n=24), linked, unsubstituted + 24 UDP-N-acetyl-alpha-D-glucosamine(2-) ⇌ Anteisoheptadecanoyllipoteichoic acid (n=24), linked, N-acetyl-D-glucosamine + 24 H+ + 24 UDP | cytosol | - | 391904.5.peg.568 | -
TECA5SI14: isotetradecanoyl-lipoteichoic acid synthesis (n=24), linked, N-acetylglucosamine substituted | Isotetradecanoyllipoteichoic acid (n=24), linked, unsubstituted + 24 UDP-N-acetyl-alpha-D-glucosamine(2-) ⇌ 24 H+ + Isotetradecanoyllipoteichoic acid (n=24), linked, N-acetyl-D-glucosamine + 24 UDP | cytosol | - | 391904.5.peg.568 | -
TECA5SI15: isopentadecanoyl-lipoteichoic acid synthesis (n=24), linked, N-acetylglucosamine substituted | Isopentadecanoyllipoteichoic acid (n=24), linked, unsubstituted + 24 UDP-N-acetyl-alpha-D-glucosamine(2-) ⇌ 24 H+ + Isopentadecanoyllipoteichoic acid (n=24), linked, N-acetyl-D-glucosamine + 24 UDP | cytosol | - | 391904.5.peg.568 | -
TECA5SI16: isohexadecanoyl-lipoteichoic acid synthesis (n=24), linked, N-acetylglucosamine substituted | Isohexadecanoyllipoteichoic acid (n=24), linked, unsubstituted + 24 UDP-N-acetyl-alpha-D-glucosamine(2-) ⇌ 24 H+ + Isohexadecanoyllipoteichoic acid (n=24), linked, N-acetyl-D-glucosamine + 24 UDP | cytosol | - | 391904.5.peg.568 | -
TECA5SI17: isoheptadecanoyl-lipoteichoic acid synthesis (n=24), linked, N-acetylglucosamine substituted | Isoheptadecanoyllipoteichoic acid (n=24), linked, unsubstituted + 24 UDP-N-acetyl-alpha-D-glucosamine(2-) ⇌ 24 H+ + Isoheptadecanoyllipoteichoic acid (n=24), linked, N-acetyl-D-glucosamine + 24 UDP | cytosol | - | 391904.5.peg.568 | -
TECAAE: Teichoic acid D-alanine substituted export | Peptidoglycan polymer (n-1 subunits) + Prenol-45n teichoic acid-alanine substituted ⇌ glycerol teichoic acid (n=45), linked, D-ala substituted + Undecaprenyl phosphate | cytosol | - | 391904.5.peg.2401 | -
ACGAMT: UDP-N-acetylglucosamine:undecaprenylphosphate N-acetylglucosamine -1-phosphate transferase | UDP-N-acetyl-alpha-D-glucosamine(2-) + Undecaprenyl phosphate → UMP + Undecaprenyl diphospho N-acetyl-glucosamine | cytosol | - | 391904.5.peg.568 | -
PAPPT2: phospho-N-acetylmuramoyl-pentapeptide-transferase (gamma-glutamate) | UDP-N-acetylmuramoyl-L-alanyl-gamma-D-glutamyl-L-lysyl-D-alanyl-D-alanine + Undecaprenyl phosphate → Undecaprenyl-diphospho-N-acetylmuramoyl-L-alanyl-gamma-D-glutamyl-L-lysyl-D-alanyl-D-alanine + UMP | cytosol | 2.7.8.13 | 391904.5.peg.854 | -
UAGPT2: UDP-N-acetylglucosamine-N-acetylmuramyl-(pentapeptide)pyrophosphoryl-undecaprenol N-acetylglucosamine transferase | Undecaprenyl-diphospho-N-acetylmuramoyl-L-alanyl-gamma-D-glutamyl-L-lysyl-D-alanyl-D-alanine + UDP-N-acetyl-alpha-D-glucosamine(2-) → H+ + Undecaprenyl-diphospho-N-acetylmuramoyl-(N-acetylglucosamine)-L-alanyl-gamma-D-glutamyl-L-lysyl-D-alanyl-D-alanine + UDP | cytosol | 2.4.1.227 | 391904.5.peg.857 | -
GLNSP2: glutamine synthetase (uaaGgla) | ATP + Ammonium + Undecaprenyl-diphospho-N-acetylmuramoyl-(N-acetylglucosamine)-L-alanyl-gamma-D-glutamyl-L-lysyl-D-alanyl-D-alanine → ADP + H+ + phosphate + Undecaprenyl-diphospho-N-acetylmuramoyl-(N-acetylglucosamine)-L-alanyl-D-isoglutaminyl-L-lysyl-D-alanyl-D-alanine | cytosol | 6.3.1.2, 6.3.5.- | 391904.5.peg.1898 or 391904.5.peg.830 | -
PAPPT3: phospho-N-acetylmuramoyl-pentapeptide-transferase (meso-2,6-diaminopimelate) | Undecaprenyl phosphate + UDP-N-acetylmuramoyl-L-alanyl-D-glutamyl-meso-2,6-diaminopimeloyl-D-alanyl-D-alanine → Undecaprenyl-diphospho-N-acetylmuramoyl-L-alanyl-D-glutamyl-meso-2,6-diaminopimeloyl-D-alanyl-D-alanine + UMP | cytosol | 2.7.8.13 | 391904.5.peg.854 | -
UAGPT3: UDP-N-acetylglucosamine-N-acetylmuramyl-(pentapeptide)pyrophosphoryl-undecaprenol N-acetylglucosamine transferase | UDP-N-acetyl-alpha-D-glucosamine(2-) + Undecaprenyl-diphospho-N-acetylmuramoyl-L-alanyl-D-glutamyl-meso-2,6-diaminopimeloyl-D-alanyl-D-alanine → H+ + Undecaprenyl-diphospho-N-acetylmuramoyl-(N-acetylglucosamine)-L-ala-D-glu-meso-2,6-diaminopimeloyl-D-ala-D-ala + UDP | cytosol | 2.4.1.227 | 391904.5.peg.857 | -
GLNSP3: glutamine synthetase (uaagmda) | ATP + Ammonium + Undecaprenyl-diphospho-N-acetylmuramoyl-(N-acetylglucosamine)-L-ala-D-glu-meso-2,6-diaminopimeloyl-D-ala-D-ala → ADP + H+ + phosphate + Undecaprenyl-diphospho-N-acetylmuramoyl-(N-acetylglucosamine)-L-alanyl-D-glutaminyl-meso-2,6-diaminopimeloyl-D-alanyl-D-alanine | cytosol | 6.3.1.2 | 391904.5.peg.1898 or 391904.5.peg.830 | -
PEPGLY: Peptidoglycan subunit synthesis | Peptidoglycan polymer (n-1 subunits) + H+ + Undecaprenyl-diphospho-N-acetylmuramoyl-(N-acetylglucosamine)-L-ala-D-glu-meso-2,6-diaminopimeloyl-D-ala-D-ala → Peptidoglycan polymer (n subunits) + CO2 + Undecaprenyl diphosphate | cytosol | - | 391904.5.peg.171 | -
UDCPDP: undecaprenyl-diphosphatase | H2O + Undecaprenyl diphosphate → H+ + phosphate + Undecaprenyl phosphate | cytosol | - | 391904.5.peg.1147 | -
TECAGE: Teichoic acid glucose substituted export | Peptidoglycan polymer (n-1 subunits) + Prenol-45n teichoic acid-glucose substituted ⇌ glycerol teichoic acid (n=45), linked, glucose substituted + Undecaprenyl phosphate | cytosol | - | 391904.5.peg.2401 | -
TECAUE: Teichoic acid unsubstituted export | Peptidoglycan polymer (n-1 subunits) + Prenol-45n teichoic acid ⇌ glycerol teichoic acid (n=45), linked, unsubstituted + Undecaprenyl phosphate | cytosol | - | 391904.5.peg.2401 | -
UAPGR: UDP-N-acetylenolpyruvoylglucosamine reductase | H+ + NADPH + UDP-N-acetyl-3-O-(1-carboxyvinyl)-D-glucosamine → NADP+ + UDP-N-acetylmuramate | cytosol | 1.3.1.98 | 391904.5.peg.2263 | -
UAMAS: UDP-N-acetylmuramoyl-L-alanine synthetase | L-alanine + ATP + UDP-N-acetylmuramate → ADP + H+ + phosphate + UDP-N-acetylmuramoyl-L-alanine | cytosol | 6.3.2.8 | 391904.5.peg.858 | -
UAMAGS: UDP-N-acetylmuramoyl-L-alanyl-D-glutamate synthetase | ATP + D-Glutamate + UDP-N-acetylmuramoyl-L-alanine → ADP + H+ + phosphate + UDP-N-acetylmuramoyl-L-alanyl-D-glutamate | cytosol | 6.3.2.9 | 391904.5.peg.855 | -
UAAGDS: UDP-N-acetylmuramoyl-L-alanyl-D-glutamyl-meso-2,6-diaminopimelate synthetase | meso-2,6-Diaminoheptanedioate + ATP + UDP-N-acetylmuramoyl-L-alanyl-D-glutamate → ADP + H+ + phosphate + UDP-N-acetylmuramoyl-L-alanyl-D-gamma-glutamyl-meso-2,6-diaminopimelate | cytosol | 6.3.2.13 | 391904.5.peg.852 | -
UGMDDS: UDP-N-acetylmuramoyl-L-alanyl-D-glutamyl-meso-2,6-diaminopimeloyl-D-alanyl-D-alanine synthetase | D-Alanyl-D-alanine + ATP + UDP-N-acetylmuramoyl-L-alanyl-D-gamma-glutamyl-meso-2,6-diaminopimelate → ADP + H+ + phosphate + UDP-N-acetylmuramoyl-L-alanyl-D-glutamyl-meso-2,6-diaminopimeloyl-D-alanyl-D-alanine | cytosol | 6.3.2.10 | 391904.5.peg.853 | -